One subsystem of AGORA2 Helicobacter pylori Hp H 6, a genome-scale metabolic model of Helicobacter pylori Hp H 6, version 2.01: 12 reactions and 13 genes.
Reactions are grouped by the subsystem they have in other AGORA2 strains.

- 5-Hydroxyisourate + Water ⇌ 5-Hydroxy-2-oxo-4-ureido-2,5-dihydro-1H-imidazole-5-carboxylate + proton in the cytoplasm. 5-Hydroxyisourate amidohydrolase, encoded by AYS12_RS01755 or WP_000406734.1 or AYS12_RS03205 or WP_000924903.1.
- Adenosine + Water + proton → Inosine + Ammonium in the cytoplasm. Adenosine Deaminase (EC 3.5.4.4), encoded by WP_000087145.1.
- Inosine + hydrogenphosphate ⇌ Hypoxanthine + alpha-D-Ribose 1-phosphate in the cytoplasm. Purine-Nucleoside Phosphorylase (Inosine) (EC 2.4.2.1, 2.4.2.15), encoded by AYS12_RS06265 or WP_000725465.1 or WP_000200508.1 or WP_000923004.1 or WP_000404062.1.
- Deoxyinosine + hydrogenphosphate ⇌ 2-Deoxy-D-ribose 1-phosphate + Hypoxanthine in the cytoplasm. Purine-Nucleoside Phosphorylase (Deoxyinosine) (EC 2.4.2.1, 2.4.2.4), encoded by AYS12_RS06265 or WP_000923004.1 or WP_000200508.1 or WP_000725465.1.
- 2-deoxyadenosine + hydrogenphosphate ⇌ 2-Deoxy-D-ribose 1-phosphate + Adenine in the cytoplasm. Purine-Nucleoside Phosphorylase (Deoxyadenosine) (EC 2.4.2.1), encoded by AYS12_RS06265 or WP_000200508.1 or WP_000725465.1 or WP_000923004.1.
- Deoxyguanosine + hydrogenphosphate ⇌ 2-Deoxy-D-ribose 1-phosphate + Guanine in the cytoplasm. Purine-Nucleoside Phosphorylase (Deoxyguanosine) (EC 2.4.2.1, 2.4.2.4), encoded by AYS12_RS06265 or WP_000923004.1 or WP_000200508.1 or WP_000725465.1.
- Guanine + Water + proton → Ammonium + Xanthine in the cytoplasm. Guanine Deaminase (EC 3.5.4.3), encoded by WP_000087145.1.
- Diphosphate + Xanthosine 5-phosphate ⇌ 5-Phospho-alpha-D-ribose 1-diphosphate + Xanthine in the cytoplasm. Xanthine phosphoribosyltransferase, reversible (EC 2.4.2.22, 2.4.2.8), encoded by AYS12_RS03940.
- Guanosine + hydrogenphosphate ⇌ Guanine + alpha-D-Ribose 1-phosphate in the cytoplasm. Purine-Nucleoside Phosphorylase (Guanosine) (EC 2.4.2.1, 2.4.2.15), encoded by AYS12_RS06265 or WP_000923004.1 or WP_000725465.1 or WP_000200508.1 or WP_000404062.1.
- Nebularine + hydrogenphosphate ⇌ Purine + alpha-D-Ribose 1-phosphate in the cytoplasm. Purine nucleoside:orthophosphate ribosyltransferase, encoded by WP_000725465.1 or WP_000200508.1 or WP_000923004.1.
- 5-Ureido-4-imidazole carboxylate + Water + 2 proton ⇌ 4-Amino-5-imidazolecarboxylic acid + Carbon dioxide + Ammonium in the cytoplasm. 5-Ureido-4-imidazole carboxylate hydrolase, encoded by WP_000827191.1 or AYS12_RS00660.
- Water + Ureidoglycine ⇌ Ammonium + (-)-Ureidoglycolate in the cytoplasm. Ureidoglycine aminohydrolase (EC 3.5.3.26), encoded by AYS12_RS00660 or WP_000827191.1.

Genes: AYS12_RS01755, WP_000406734.1, AYS12_RS03205, WP_000924903.1, WP_000087145.1, WP_000725465.1, WP_000200508.1, WP_000923004.1, AYS12_RS06265, WP_000404062.1, WP_000827191.1, AYS12_RS00660, AYS12_RS03940

Subsystem: Purine catabolism